iBif452 (opencobra/cobratoolbox): Glyoxylate Metabolism
Organism: an organism or community that the file does not name
3 reactions and 3 genes.

1. lacaldehyde reductase (S-propane-1,2-diol forming) (LCARS), EC 1.1.1.77
   H+ + NADH_C21H29N7O14P2 + L-Lactaldehyde_C3H6O2 ⇌ NAD+_C21H27N7O14P2 + (S)-Propane-1,2-diol_C3H8O2  (cytosol)
   Genes: BIFADO_00662

2. Phosphoglycolate phosphatase (PGLYCP), EC 3.1.3.18
   H2O_H2O + 2-Phosphoglycolate_C2H5O6P → Phosphate_H3O4P + Glycolate_C2H4O3  (cytosol)
   Genes: BIFADO_01174

3. glycerate kinase (GLYCK), EC 2.7.1.31
   ATP_C10H16N5O13P3 + (R)-Glycerate_C3H6O4 → ADP_C10H15N5O10P2 + H+ + 3-Phospho-D-glycerate_C3H7O7P  (cytosol)
   Genes: BIFADO_02365